Model Exported from COBRA Toolbox (emilpaulitz/PCM): pseudo reaction
Organism: an organism or community that the file does not name
15 reactions.

- 0.1305 beta-Carotene + [PR010401] Chlorophyll_a + 0.3212 [PR010401] Chlorophyll_b + 0.0112 Zeaxanthin + 0.0112 Antheraxanthin + 0.1497 Lutein + 0.0596 neoxanthin + 0.0112 Violaxanthin + 0.1 epsilon-Carotene + 0.1 7,8-Dihydro-beta-carotene + 0.1 (3Z)-Phytochromobilin -> Pigments in the chloroplast. PigmentPool (biomass), no gene assigned.
- 5 H2O, water + 10 Adenosine 5-triphosphate + NAD+ + 6 NADPH + 2.5 O2, oxygen + Glucose + 5 H+, proton + Pigments + Proteins + Lipid + Starch, X+5 glucose units + Secondary metabolites and precursors prod. in chloroplast + Nucleotides lump metabolite -> 5 NADP+ + 10 Adenosine 5-diphosphate + 10 Orthophosphate in the chloroplast. BiomassRxn (biomass), no gene assigned.
- 0.252 L-Glutamyl-tRNA(Glu) + 0.301 L-Alanyl-tRNA + 0.262 L-Arginyl-tRNA(Arg) + 0.073 L-Cysteinyl-tRNA(Cys) + 0.267 Glycyl-tRNA(Gly) + 0.341 L-Seryl-tRNA(Ser) + 0.225 L-Lysyl-tRNA + 0.094 L-Methionyl-tRNA + 0.162 L-Asparaginyl-tRNA(Asn) + 0.194 L-Isoleucyl-tRNA(Ile) + 0.257 L-Valyl-tRNA(Val) + 0.209 L-Aspartyl-tRNA(Asp) + 0.105 L-Tyrosyl-tRNA(Tyr) + 0.502 L-Tryptophanyl-tRNA(Trp) + 0.122 L-Prolyl-tRNA(Pro) + 0.147 Glutaminyl-tRNA + 0.094 L-Histidyl-tRNA(His) + 0.377 L-Leucyl-tRNA + 0.156 L-Phenylalanyl-tRNA(Phe) + 0.192 L-Threonyl-tRNA(Thr) -> 0.252 tRNA(Glu) + Proteins + 0.301 tRNA(Ala) + 0.262 tRNA(Arg) + 0.073 tRNA(Cys) + 0.267 tRNA(Gly) + 0.341 tRNA(Ser) + 0.225 tRNA(Lys) + 0.094 tRNA(Met) + 0.162 tRNA(Asn) + 0.194 tRNA(Ile) + 0.257 tRNA(Val) + 0.209 tRNA(Asp) + 0.105 tRNA(Tyr) + 0.502 tRNA(Trp) + 0.122 tRNA(Pro) + 0.147 tRNA(Gln) + 0.094 tRNA(His) + 0.377 tRNA(Leu) + 0.156 tRNA(Phe) + 0.192 tRNA(Thr) in the chloroplast. ProteinPool (biomass), no gene assigned.
- Magnesium_cation [cytosol] <-> Magnesium_cation [chloroplast]. Magnesium Exchange, no gene assigned.
- Glucose -> alpha-D-Glucose in the chloroplast. Convert general glucose to alpha-glucose, no gene assigned.
- Glucose -> beta-D-Glucose in the chloroplast. Convert general glucose to beta-glucose, no gene assigned.
- H2O, water + Adenosine 5-triphosphate -> Diphosphate, Pyrophosphate + Adenosine 5-monophosphate + H+, proton in the chloroplast. ATP pyrophosphohydrolase (EC 3.1.4.1, 3.6.1.8, 3.6.1.9), no gene assigned.
- NAD+ + NADPH <-> NADH + NADP+ in the chloroplast. NADPH:NAD+ oxidoreductase (EC 1.6.1.1, 1.6.1.2, 1.6.1.3), no gene assigned.
- 0.31 dATP + 0.18 dGTP + 0.16 dTTP + 0.19 dCTP + 0.16 dUTP <-> Nucleotides lump metabolite in the chloroplast. nucelotidePool (biomass), no gene assigned.
- Pyridoxamine phosphate + Pyridoxal phosphate + Pyridoxine phosphate + Pyridoxine + Pyridoxal + Pyridoxamine <-> B6 vitamers in the chloroplast. Pool for B6 vitamers, no gene assigned.
- 0.1 Glutathione [chloroplast] + 0.1 5,6,7,8-Tetrahydrofolate [chloroplast] + 0.1 Geranyl_diphosphate [chloroplast] + 0.1 Geranylgeranyl_diphosphate [chloroplast] + 0.1 Tetrahydropteroyltri-L-glutamate [chloroplast] + 0.1 Plastoquinone-9 [chloroplast] + 0.1 Xanthoxin [cytosol] + 0.1 4-Aminobenzoate; p-ABA [cytosol] + 0.1 trans-Zeatin riboside [cytosol] + 0.1 FMN; Riboflavin-5-phosphate [chloroplast] + 0.1 FAD; Flavin adenine dinucleotide [chloroplast] + 0.1 Riboflavin [cytosol] + 0.1 Thiamin monophosphate [chloroplast] + 0.1 S-Sulfo-L-cysteine [chloroplast] + 0.1 Phylloquinone [chloroplast] + 0.1 Isoprene [chloroplast] + 0.1 Isochorismate [cytosol] + 0.1 Strigol [cytosol] + 0.1 ent-Kaurene [cytosol] + 0.1 alpha-Tocopherol [cytosol] + B6 vitamers [chloroplast] + 0.1 Melatonin precursor export pseudo metabolite [chloroplast] <-> Secondary metabolites and precursors prod. in chloroplast [chloroplast]. precursorPool (biomass), no gene assigned.
Boundary reactions, chloroplast, leaves the system: H+, proton; H2O, water; (2E,4E,6E)-7-Hydroxy-4-methylhepta-2,4,6-trienal; beta-Ionone.